One subsystem of SRR9222316.asm1 (Gibbons-Lab/2021_microbiome_course_data), a genome-scale metabolic model of an organism or community that the file does not name: 12 reactions and 7 genes.
The model file names no subsystems; reactions are grouped by the subsystem or pathway that their identifiers have in BiGG, VMH, KEGG or MetaCyc, so a group may be only a fragment of its pathway.

1. Murein D,D-carboxypeptidase (murein5p3p) (periplasm), EC 3.4.16.4
   H2O + Two linked disacharide pentapeptide and tripeptide murein units (uncrosslinked, middle of chain) -> D-Alanine + Two linked disacharide tetrapeptide and tripeptide murein units (uncrosslinked, middle of chain)  (periplasm)
   Genes: k141_15_9 or k141_19_21

2. Murein L,D-carboxypeptidase (murein4p3p) (periplasm), EC 3.4.17.13
   H2O + Two linked disacharide tetrapeptide and tripeptide murein units (uncrosslinked, middle of chain) -> D-Alanine + Two linked disacharide tripeptide murein units (uncrosslinked, middle of chain)  (periplasm)

3. Murein polymerizing transglycosylase
   2 Undecaprenyl-diphospho-N-acetylmuramoyl-(N-acetylglucosamine)-L-ala-D-glu-meso-2,6-diaminopimeloyl-D-ala-D-ala [cytosol] -> 2 H+ [cytosol] + Two linked disacharide pentapeptide murein units (uncrosslinked, middle of chain) [periplasm] + 2 Undecaprenyl diphosphate [cytosol]
   Genes: k141_12_2 or k141_57_101 or k141_57_78 or (k141_12_2 and k141_57_101) or (k141_12_2 and k141_57_78) or (k141_12_2 and k141_74_2)

4. Murein crosslinking transpeptidase 1A:(A2pm->D-ala) (periplasm)
   Two linked disacharide pentapeptide murein units (uncrosslinked, middle of chain) -> D-Alanine + Two disacharide linked murein units, pentapeptide crosslinked tetrapeptide (A2pm->D-ala) (middle of chain)  (periplasm)
   Genes: k141_19_47 or k141_57_101 or k141_57_78 or (k141_19_47 and k141_57_101)

5. Murein D,D-carboxypeptidase (murein5px4p) (periplasm), EC 3.4.16.4
   H2O + Two disacharide linked murein units, pentapeptide crosslinked tetrapeptide (A2pm->D-ala) (middle of chain) -> D-Alanine + Two disacharide linked murein units, tetrapeptide corsslinked tetrapeptide (A2pm->D-ala) (middle of chain)  (periplasm)
   Genes: k141_15_9 or k141_19_21

6. Murein crosslinking transpeptidase 1B:(A2pm->A2pm) (periplasm)
   Two linked disacharide pentapeptide murein units (uncrosslinked, middle of chain) -> D-Alanyl-D-alanine + Two disacharide linked murein units, pentapeptide corsslinked tripeptide (A2pm->A2pm) (middle of chain)  (periplasm)
   Genes: k141_57_101 or k141_57_78

7. Murein D,D-carboxypeptidase (murein5p5p) (periplasm), EC 3.4.16.4
   H2O + Two linked disacharide pentapeptide murein units (uncrosslinked, middle of chain) -> D-Alanine + Two linked disacharide pentapeptide and tetrapeptide murein units (uncrosslinked, middle of chain)  (periplasm)
   Genes: k141_15_9 or k141_19_21

8. Murein D,D-carboxypeptidase (murein5p4p) (periplasm), EC 3.4.16.4
   H2O + Two linked disacharide pentapeptide and tetrapeptide murein units (uncrosslinked, middle of chain) -> D-Alanine + Two linked disacharide tetrapeptide murein units (uncrosslinked, middle of chain)  (periplasm)
   Genes: k141_15_9 or k141_19_21

9. Murein L,D-carboxypeptidase (murein4p4p) (periplasm), EC 3.4.17.13
   H2O + Two linked disacharide tetrapeptide murein units (uncrosslinked, middle of chain) -> D-Alanine + Two linked disacharide tetrapeptide and tripeptide murein units (uncrosslinked, middle of chain)  (periplasm)

10. Murein polymerizing transglycosylase 2 (three linked units)
   Two linked disacharide pentapeptide murein units (uncrosslinked, middle of chain) [periplasm] + Undecaprenyl-diphospho-N-acetylmuramoyl-(N-acetylglucosamine)-L-ala-D-glu-meso-2,6-diaminopimeloyl-D-ala-D-ala [cytosol] -> H+ [cytosol] + Three linked disacharide pentapeptide murein units (uncrosslinked, middle of chain) [periplasm] + Undecaprenyl diphosphate [cytosol]
   Genes: k141_12_2 or k141_57_101 or k141_57_78 or (k141_12_2 and k141_57_101) or (k141_12_2 and k141_57_78) or (k141_12_2 and k141_74_2)

11. Murein crosslinking transpeptidase 1A:(A2pm->D-ala) (periplasm)
   Three linked disacharide pentapeptide murein units (uncrosslinked, middle of chain) -> 2 D-Alanine + Three disacharide linked murein units (pentapeptide crosslinked tetrapeptide (A2pm->D-ala) tetrapeptide corsslinked tetrapeptide (A2pm->D-ala)) (middle of chain)  (periplasm)
   Genes: k141_19_47 or k141_57_101 or k141_57_78 or (k141_19_47 and k141_57_101)

12. Murein D,D-carboxypeptidase (murein5px4px4p) (periplasm), EC 3.4.16.4
   H2O + Three disacharide linked murein units (pentapeptide crosslinked tetrapeptide (A2pm->D-ala) tetrapeptide corsslinked tetrapeptide (A2pm->D-ala)) (middle of chain) -> D-Alanine + Three disacharide linked murein units (tetrapeptide crosslinked tetrapeptide (A2pm->D-ala) & tetrapeptide corsslinked tetrapeptide (A2pm->D-ala)) (middle of chain)  (periplasm)
   Genes: k141_15_9 or k141_19_21

Genes: k141_19_47, k141_57_101, k141_57_78, k141_15_9, k141_19_21, k141_12_2, k141_74_2

Subsystem: Murein Biosynthesis